One subsystem of EMBL GEMs Pleurocapsa sp PCC 7327, a genome-scale metabolic model of Pleurocapsa sp PCC 7327: 13 reactions and 3 genes.
The model file names no subsystems; reactions are grouped by the subsystem or pathway that their identifiers have in BiGG, VMH, KEGG or MetaCyc, so a group may be only a fragment of its pathway.

reaction | equation | compartment | EC | gene rule | PMID
FASm220 | 3 H+ + (S)-Methylmalonyl-CoA + 2 NADPH + Arachidic acid => CO2 + CoA + H2O + 2 NADP+ + Methyl behenic acid | cytosol | - | WP_015143764.1 | -
FASm240 | 3 H+ + (S)-Methylmalonyl-CoA + 2 NADPH + Methyl behenic acid => CO2 + CoA + H2O + 2 NADP+ + Dimethyl lignoceric acid | cytosol | - | WP_015143764.1 | -
FASm260 | 3 H+ + (S)-Methylmalonyl-CoA + 2 NADPH + Dimethyl lignoceric acid => CO2 + CoA + H2O + 2 NADP+ + Tri-methyl hexacosanoate | cytosol | - | WP_015143764.1 | -
FASm280 | 3 H+ + (S)-Methylmalonyl-CoA + 2 NADPH + Tri-methyl hexacosanoate => CO2 + CoA + H2O + 2 NADP+ + Tetra-methyl octacosanoate | cytosol | - | WP_015143764.1 | -
PDIMAS | 2 H+ + 2 Tetra-methyl octacosanoate + Phthiocerol A => 2 H2O + Phthiocerol dimycocerosate A (Mtb) | cytosol | - | WP_015145556.1 | -
GGLUCT2 | 5 L Glutamyl L alanine => L-Alanine + 5-Oxoproline | cytosol | - | - | -
ARACHTA | Acyl carrier protein + Arachidyl coenzyme A <=> CoA + Eicosanoyl-ACP (n-C20:0) | cytosol | - | - | -
PREPTHS | 14 H+ + 2 Malonyl-CoA + 2 (S)-Methylmalonyl-CoA + 10 NADPH + Eicosanoyl-ACP (n-C20:0) => 2 CO2 + 4 CoA + 5 H2O + 10 NADP+ + Phthiocerol precursor bound ACP | cytosol | - | - | -
PREPHACPH | H2O + Phthiocerol precursor bound ACP => Acyl carrier protein + H+ + Phthiocerol precursor | cytosol | - | - | -
PREPTTA | Acyl carrier protein + Phthiocerol precursor bound coenzyme A <=> CoA + Phthiocerol precursor bound ACP | cytosol | - | - | -
FACOALPREPH | ATP + CoA + Phthiocerol precursor => AMP + Diphosphate + Phthiocerol precursor bound coenzyme A | cytosol | - | WP_015142042.1 | -
PHTHDLS | H+ + Phthiocerol precursor => CO2 + Phthiodolone | cytosol | - | - | -
PHTHS | S-Adenosyl-L-methionine + NADPH + Phthiodolone => S-Adenosyl-L-homocysteine + NADP+ + Phthiocerol A | cytosol | - | - | -

Genes: WP_015142042.1, WP_015143764.1, WP_015145556.1

Subsystem: Membrane Metabolism